A KEGG organism pathway
Organism: Mycoplasmoides gallisepticum NC95_13295-2-2P (Prokaryotes > Bacteria > Mycoplasmatota > Mycoplasmoides)
Projected from a reference pathway through KEGG orthologs, so not all of it need apply to this organism.

Reactions
* Enzyme N6-(dihydrolipoyl)lysine => Enzyme N6-(lipoyl)lysine. Enzyme N6-(dihydrolipoyl)lysine + NAD+ <=> Enzyme N6-(lipoyl)lysine + NADH + H+ (R07618, EC 1.8.1.4). Catalysed by dihydrolipoyl dehydrogenase: lpd (HFMG95NCA_3605).
* 4-Trimethylammoniobutanal => 4-Trimethylammoniobutanoate. 4-Trimethylammoniobutanal + NAD+ + H2O <=> 4-Trimethylammoniobutanoate + NADH + H+ (R03283, EC 1.2.1.3). Catalysed by aldehyde dehydrogenase (NAD+): HFMG95NCA_5284, HFMG95NCA_5446.

This pathway is Lysine degradation - Mycoplasmoides gallisepticum NC95_13295-2-2P.
KEGG pathway mgs00310
Class: Metabolism > Amino acid metabolism
